# Microbial metabolism in diverse environments - Aequoribacter fuscus (part 2 of 2)
KEGG pathway afus01120
Organism: Aequoribacter fuscus (Prokaryotes > Bacteria > other Gammaproteobacteria > Aequoribacter)
Projected from a reference pathway through KEGG orthologs, so not all of it need apply to this organism.

Further reactions:
* Pyruvate <=> Phosphoenolpyruvate. ATP + Pyruvate <=> ADP + Phosphoenolpyruvate (R00200, EC 2.7.1.40). Catalysed by pyruvate kinase: pyk (EYZ66_12215).
* Pyruvate <=> Acetyl-CoA. Pyruvate + CoA + NAD+ <=> Acetyl-CoA + CO2 + NADH + H+ (R00209, EC 1.2.1.104). Catalysed by pyruvate dehydrogenase E1 component: aceE (EYZ66_04530); dihydrolipoyl dehydrogenase: lpdA (EYZ66_07285); pyruvate dehydrogenase E2 component (dihydrolipoyllysine-residue acetyltransferase): aceF (EYZ66_04535).
* Succinate semialdehyde <=> Succinate. Succinate semialdehyde + NAD+ + H2O <=> Succinate + NADH + H+ (R00713, EC 1.2.1.16). Catalysed by succinate-semialdehyde dehydrogenase / glutarate-semialdehyde dehydrogenase: EYZ66_00840, EYZ66_03340.
* Succinate semialdehyde <=> Succinate. Succinate semialdehyde + NADP+ + H2O <=> Succinate + NADPH + H+ (R00714, EC 1.2.1.16, 1.2.1.79). Catalysed by succinate-semialdehyde dehydrogenase / glutarate-semialdehyde dehydrogenase: EYZ66_00840, EYZ66_03340.
* L-Glutamate <=> L-Glutamine. 2 L-Glutamate + NADP+ <=> L-Glutamine + 2-Oxoglutarate + NADPH + H+ (R00114, EC 1.4.1.13). Catalysed by glutamate synthase (NADPH) large chain: gltB; glutamate synthase (NADPH) small chain: EYZ66_13195.
* L-Glutamate <=> 2-Oxoglutarate. L-Glutamate + NAD+ + H2O <=> 2-Oxoglutarate + Ammonia + NADH + H+ (R00243, EC 1.4.1.2). Catalysed by glutamate dehydrogenase: EYZ66_05410.
* 2-Oxoglutarate <=> Succinyl-CoA. 2-Oxoglutarate + CoA + NAD+ <=> Succinyl-CoA + CO2 + NADH + H+ (R08549, EC 1.2.1.105). Catalysed by 2-oxoglutarate dehydrogenase E1 component: EYZ66_07295; dihydrolipoyl dehydrogenase: lpdA; 2-oxoglutarate dehydrogenase E2 component (dihydrolipoamide succinyltransferase): odhB (EYZ66_07290).
* L-Glutamate <=> L-Glutamyl-tRNA(Glu). tRNA(Glu) + L-Glutamate + ATP <=> L-Glutamyl-tRNA(Glu) + Diphosphate + AMP (R05578, EC 6.1.1.17). Catalysed by glutamyl-tRNA synthetase: EYZ66_09565.
* L-Glutamyl-tRNA(Glu) <=> (S)-4-Amino-5-oxopentanoate. L-Glutamyl-tRNA(Glu) + NADPH + H+ <=> (S)-4-Amino-5-oxopentanoate + tRNA(Glu) + NADP+ (R04109, EC 1.2.1.70). Catalysed by glutamyl-tRNA reductase: EYZ66_10990.
* (S)-4-Amino-5-oxopentanoate <=> 5-Aminolevulinate. 5-Aminolevulinate <=> (S)-4-Amino-5-oxopentanoate (R02272, EC 5.4.3.8). Catalysed by glutamate-1-semialdehyde 2,1-aminomutase: hemL (EYZ66_00750).
* 5-Aminolevulinate <=> Porphobilinogen. 2 5-Aminolevulinate <=> Porphobilinogen + 2 H2O (R00036, EC 4.2.1.24). Catalysed by porphobilinogen synthase: hemB (EYZ66_00745).
* Porphobilinogen <=> Hydroxymethylbilane. 4 Porphobilinogen + H2O <=> Hydroxymethylbilane + 4 Ammonia (R00084, EC 2.5.1.61). Catalysed by hydroxymethylbilane synthase: hemC (EYZ66_11900).
* Hydroxymethylbilane <=> Uroporphyrinogen III. Hydroxymethylbilane <=> Uroporphyrinogen III + H2O (R03165, EC 4.2.1.75). Catalysed by uroporphyrinogen-III synthase: EYZ66_11895.
* Uroporphyrinogen III <=> Precorrin 2. 2 S-Adenosyl-L-methionine + Uroporphyrinogen III <=> 2 S-Adenosyl-L-homocysteine + Precorrin 2 (R03194, EC 2.1.1.107). Catalysed by uroporphyrin-III C-methyltransferase / precorrin-2 dehydrogenase / sirohydrochlorin ferrochelatase: cobA (EYZ66_06925); uroporphyrin-III C-methyltransferase: EYZ66_11890.
* Precorrin 2 <=> Sirohydrochlorin. Precorrin 2 + NAD+ <=> Sirohydrochlorin + NADH + H+ (R03947, EC 1.3.1.76). Catalysed by uroporphyrin-III C-methyltransferase / precorrin-2 dehydrogenase / sirohydrochlorin ferrochelatase: cobA.
* Isocitrate <=> Glyoxylate. Isocitrate <=> Succinate + Glyoxylate (R00479, EC 4.1.3.1). Catalysed by isocitrate/methylisocitrate lyase: EYZ66_08065.
* 3-Phospho-D-glycerate <=> 3-Phosphonooxypyruvate. 3-Phospho-D-glycerate + NAD+ <=> 3-Phosphonooxypyruvate + NADH + H+ (R01513, EC 1.1.1.95). Catalysed by D-3-phosphoglycerate dehydrogenase / 2-oxoglutarate reductase: EYZ66_06755.
* D-Fructose 6-phosphate <=> D-Fructose 1,6-bisphosphate. Diphosphate + D-Fructose 6-phosphate <=> Orthophosphate + D-Fructose 1,6-bisphosphate (R00764, EC 2.7.1.90). Catalysed by ATP-dependent phosphofructokinase / diphosphate-dependent phosphofructokinase: EYZ66_03060.
* D-Ribose 5-phosphate <=> 5-Phospho-alpha-D-ribose 1-diphosphate. ATP + D-Ribose 5-phosphate <=> AMP + 5-Phospho-alpha-D-ribose 1-diphosphate (R01049, EC 2.7.6.1). Catalysed by ribose-phosphate pyrophosphokinase: EYZ66_11015.
* Glutaconyl-1-CoA <=> Crotonoyl-CoA. Glutaconyl-1-CoA <=> Crotonoyl-CoA + CO2 (R03028, EC 1.3.8.6, 7.2.4.5). Catalysed by carboxybiotin decarboxylase: EYZ66_09860.
* D-Lysine <=> 6-Amino-2-oxohexanoate. D-Lysine + 2-Oxo acid <=> 6-Amino-2-oxohexanoate + D-Amino acid (R02851, EC 2.6.1.21). Catalysed by D-alanine transaminase: EYZ66_07940.
* L-Serine <=> O-Acetyl-L-serine. L-Serine + Acetyl-CoA <=> O-Acetyl-L-serine + CoA (R00586, EC 2.3.1.30). Catalysed by serine O-acetyltransferase: EYZ66_13185.
* L-Serine <=> 5,10-Methylenetetrahydromethanopterin. L-Serine + 5,6,7,8-Tetrahydromethanopterin <=> 5,10-Methylenetetrahydromethanopterin + Glycine + H2O (R09099, EC 2.1.2.1). Catalysed by glycine hydroxymethyltransferase: EYZ66_01290, EYZ66_11355.
* 2-Phospho-D-glycerate <=> 3-Phospho-D-glycerate (R01518, EC 5.4.2.12). Catalysed by 2,3-bisphosphoglycerate-independent phosphoglycerate mutase: EYZ66_12405.
* alpha-D-Glucose 6-phosphate <=> beta-D-Fructose 6-phosphate (R02740, EC 5.3.1.9). Catalysed by glucose-6-phosphate isomerase: EYZ66_08170.
* 4-Hydroxybenzoate <=> Phenol. 4-Hydroxybenzoate <=> Phenol + CO2 (R01238, EC 4.1.1.61). Catalysed by flavin prenyltransferase: EYZ66_12175.
* 2,3-Dihydroxytoluene <=> 2-Hydroxy-6-keto-2,4-heptadienoate. 2,3-Dihydroxytoluene + Oxygen <=> 2-Hydroxy-6-keto-2,4-heptadienoate (R04089, EC 1.13.11.2). Catalysed by catechol 2,3-dioxygenase: EYZ66_02615.
* S-(Hydroxymethyl)glutathione <=> S-Formylglutathione. S-(Hydroxymethyl)glutathione + NAD+ <=> S-Formylglutathione + NADH + H+ (R06983, EC 1.1.1.284). Catalysed by S-(hydroxymethyl)glutathione dehydrogenase / alcohol dehydrogenase: EYZ66_00385, EYZ66_01300.
* S-Formylglutathione <=> Formate. S-Formylglutathione + H2O <=> Formate + Glutathione (R00527, EC 3.1.2.12). Catalysed by S-formylglutathione hydrolase: fghA (EYZ66_00380), fghA (EYZ66_01305).
* Toluene <=> o-Cresol. Toluene + Oxygen + NADH + H+ <=> o-Cresol + NAD+ + H2O (R03560, EC 1.14.13.243). Catalysed by phenol/toluene 2-monooxygenase (NADH) P3/A3: EYZ66_02635; phenol/toluene 2-monooxygenase (NADH) P1/A1: EYZ66_02645; phenol/toluene 2-monooxygenase (NADH) P2/A2: EYZ66_02640; phenol/toluene 2-monooxygenase (NADH) P4/A4: EYZ66_02630; phenol/toluene 2-monooxygenase (NADH) P5/A5: EYZ66_02625; phenol/toluene 2-monooxygenase (NADH) P0/A0: EYZ66_02650.
* o-Cresol <=> 2,3-Dihydroxytoluene. o-Cresol + Oxygen + NADH + H+ <=> 2,3-Dihydroxytoluene + NAD+ + H2O (R03608, EC 1.14.13.243). Catalysed by phenol/toluene 2-monooxygenase (NADH) P3/A3: EYZ66_02635; phenol/toluene 2-monooxygenase (NADH) P1/A1: EYZ66_02645; phenol/toluene 2-monooxygenase (NADH) P2/A2: EYZ66_02640; phenol/toluene 2-monooxygenase (NADH) P4/A4: EYZ66_02630; phenol/toluene 2-monooxygenase (NADH) P5/A5: EYZ66_02625; phenol/toluene 2-monooxygenase (NADH) P0/A0: EYZ66_02650.
* L-Aspartate 4-semialdehyde <=> (2S,4S)-4-Hydroxy-2,3,4,5-tetrahydrodipicolinate. L-Aspartate 4-semialdehyde + Pyruvate <=> (2S,4S)-4-Hydroxy-2,3,4,5-tetrahydrodipicolinate + H2O (R10147, EC 4.3.3.7). Catalysed by 4-hydroxy-tetrahydrodipicolinate synthase: EYZ66_05030.
* 3-Hydroxypimeloyl-CoA <=> 3-Oxopimeloyl-CoA. 3-Hydroxypimeloyl-CoA + NAD+ <=> 3-Oxopimeloyl-CoA + NADH + H+ (R05305, EC 1.1.1.35). Catalysed by 3-hydroxyacyl-CoA dehydrogenase / enoyl-CoA hydratase / 3-hydroxybutyryl-CoA epimerase: EYZ66_09920.
* Ammonia <=> L-Glutamine. ATP + L-Glutamate + Ammonia <=> ADP + Orthophosphate + L-Glutamine (R00253, EC 6.3.1.2). Catalysed by glutamine synthetase: EYZ66_02240, EYZ66_12365.
* Acrylic acid <=> Propenoyl-CoA. Acetyl-CoA + Acrylic acid <=> Acetate + Propenoyl-CoA (R05509, EC 2.8.3.12). Catalysed by glutaconate CoA-transferase, subunit B: EYZ66_12935.
* Acrylic acid <=> Acrylamide. Acrylic acid + Ammonia <=> Acrylamide + H2O (R05551, EC 3.5.1.4). Catalysed by amidase: EYZ66_00430, EYZ66_11310.
* 3'-Phosphoadenylyl sulfate <=> Adenylyl sulfate. 3'-Phosphoadenylyl sulfate + H2O <=> Adenylyl sulfate + Orthophosphate (R00508, EC 3.1.3.7). Catalysed by 3'(2'), 5'-bisphosphate nucleotidase: cysQ (EYZ66_01700).
* O-Succinyl-L-homoserine + Hydrogen sulfide <=> L-Homocysteine + Succinate (R01288, EC 2.5.1.-). Catalysed by O-succinylhomoserine sulfhydrylase: EYZ66_05720.
* Hydrogen sulfide <=> Polysulfide. n Hydrogen sulfide + n Quinone <=> Polysulfide + n Hydroquinone (R10152, EC 1.8.5.4). Catalysed by sulfide:quinone oxidoreductase: EYZ66_06910.
* Thiosulfate <=> Sulfite. Thiosulfate + Cyanide ion <=> Sulfite + Thiocyanate (R01931, EC 2.8.1.1). Catalysed by thiosulfate/3-mercaptopyruvate sulfurtransferase: EYZ66_05570; thiosulfate sulfurtransferase: EYZ66_05915.
* D-Glucose 1-phosphate <=> UDP-glucose. UTP + D-Glucose 1-phosphate <=> Diphosphate + UDP-glucose (R00289, EC 2.7.7.9). Catalysed by UTP--glucose-1-phosphate uridylyltransferase: galU (EYZ66_02065).
* UDP-glucose <=> UDP-glucuronate. UDP-glucose + H2O + 2 NAD+ <=> UDP-glucuronate + 2 NADH + 2 H+ (R00286, EC 1.1.1.22). Catalysed by UDPglucose 6-dehydrogenase: EYZ66_10620.
* O-Phospho-L-serine <=> L-Serine. O-Phospho-L-serine + H2O <=> L-Serine + Orthophosphate (R00582, EC 3.1.3.3). Catalysed by phosphoserine phosphatase: serB (EYZ66_13395); phosphoserine / homoserine phosphotransferase: thrH (EYZ66_07050).
* Ethanol <=> Acetaldehyde. Ethanol + NADP+ <=> Acetaldehyde + NADPH + H+ (R00746, EC 1.1.1.2). Catalysed by alcohol dehydrogenase (NADP+): EYZ66_10160.
* Ethanol <=> Acetaldehyde. Ethanol + NAD+ <=> Acetaldehyde + NADH + H+ (R00754, EC 1.1.1.1). Catalysed by S-(hydroxymethyl)glutathione dehydrogenase / alcohol dehydrogenase: EYZ66_00385, EYZ66_01300.
* D-Fructose 1-phosphate <=> Glycerone phosphate. D-Fructose 1-phosphate <=> Glycerone phosphate + D-Glyceraldehyde (R02568, EC 4.1.2.13). Catalysed by fructose-bisphosphate aldolase, class II: EYZ66_13420.
* beta-D-Glucose <=> beta-D-Glucose 6-phosphate. ATP + beta-D-Glucose <=> ADP + beta-D-Glucose 6-phosphate (R01600, EC 2.7.1.2). Catalysed by glucokinase: glk (EYZ66_09070).
* alpha-D-Glucose <=> alpha-D-Glucose 6-phosphate. ATP + alpha-D-Glucose <=> ADP + alpha-D-Glucose 6-phosphate (R01786, EC 2.7.1.2). Catalysed by glucokinase: glk.
* D-Glucose 1-phosphate <=> alpha-D-Glucose 6-phosphate (R00959, EC 5.4.2.2). Catalysed by phosphoglucomutase: EYZ66_13940; phosphomannomutase / phosphoglucomutase: EYZ66_13600.
* Butanal <=> Butanoyl-CoA. Butanal + CoA + NAD+ <=> Butanoyl-CoA + NADH + H+ (R01172, EC 1.2.1.10, 1.2.1.87). Catalysed by acetaldehyde/propanal dehydrogenase: EYZ66_02680, EYZ66_12970.
* Butanoyl-CoA <=> Crotonoyl-CoA. Butanoyl-CoA + NAD+ <=> Crotonoyl-CoA + NADH + H+ (R01171, EC 1.3.1.44). Catalysed by enoyl-[acyl-carrier protein] reductase / trans-2-enoyl-CoA reductase (NAD+): EYZ66_04570.
* Delta4-Dafachronic acid <=> (25S)-3-Oxocholest-4-en-26-oyl-CoA. ATP + Delta4-Dafachronic acid + CoA <=> AMP + Diphosphate + (25S)-3-Oxocholest-4-en-26-oyl-CoA (R10770, EC 6.2.1.42). Catalysed by 3-oxocholest-4-en-26-oate---CoA ligase: EYZ66_05315.
* (25S)-3-Oxocholest-4-en-26-oyl-CoA <=> 3-Oxocholest-4,24-dien-26-oyl-CoA. (25S)-3-Oxocholest-4-en-26-oyl-CoA + Acceptor <=> 3-Oxocholest-4,24-dien-26-oyl-CoA + Reduced acceptor (R13463, EC 1.3.99.-). Catalysed by 3-oxocholest-4-en-26-oyl-CoA dehydrogenase alpha subunit: EYZ66_06365, EYZ66_11290; 3-oxocholest-4-en-26-oyl-CoA dehydrogenase beta subunit: EYZ66_06380, EYZ66_11285.
* (25R)-3-Oxocholest-4-en-26-oate <=> (25R)-3-Oxocholest-4-en-26-oyl-CoA. (25R)-3-Oxocholest-4-en-26-oate + ATP + CoA <=> (25R)-3-Oxocholest-4-en-26-oyl-CoA + AMP + Diphosphate (R13461, EC 6.2.1.42). Catalysed by 3-oxocholest-4-en-26-oate---CoA ligase: EYZ66_05315.
* D-Glucuronate <=> D-Fructuronate (R01482, EC 5.3.1.12). Catalysed by glucuronate isomerase: uxaC.
* Pyridoxamine <=> Pyridoxal. Pyridoxamine + H2O + Oxygen <=> Pyridoxal + Ammonia + Hydrogen peroxide (R01710, EC 1.4.3.5). Catalysed by pyridoxamine 5'-phosphate oxidase: pdxH (EYZ66_01135).
* Pyridoxine <=> Pyridoxal. Pyridoxine + Oxygen <=> Pyridoxal + Hydrogen peroxide (R01711, EC 1.4.3.5). Catalysed by pyridoxamine 5'-phosphate oxidase: pdxH.
* L-Homoserine <=> O-Phospho-L-homoserine. ATP + L-Homoserine <=> ADP + O-Phospho-L-homoserine (R01771, EC 2.7.1.39). Catalysed by phosphoserine / homoserine phosphotransferase: thrH.
* O-Phospho-L-homoserine <=> L-Threonine. O-Phospho-L-homoserine + H2O <=> L-Threonine + Orthophosphate (R01466, EC 4.2.3.1). Catalysed by threonine synthase: EYZ66_08865.
* L-Homoserine <=> L-Aspartate 4-semialdehyde. L-Homoserine + NAD+ <=> L-Aspartate 4-semialdehyde + NADH + H+ (R01773, EC 1.1.1.3). Catalysed by homoserine dehydrogenase: EYZ66_08870.
* L-Homoserine <=> L-Aspartate 4-semialdehyde. L-Homoserine + NADP+ <=> L-Aspartate 4-semialdehyde + NADPH + H+ (R01775, EC 1.1.1.3). Catalysed by homoserine dehydrogenase: EYZ66_08870.
* L-Homoserine <=> O-Succinyl-L-homoserine. Succinyl-CoA + L-Homoserine <=> CoA + O-Succinyl-L-homoserine (R01777, EC 2.3.1.46). Catalysed by homoserine O-acetyltransferase/O-succinyltransferase: EYZ66_13505, EYZ66_13860.
* Testosterone <=> Androstenedione. Testosterone + NAD+ <=> Androstenedione + NADH + H+ (R01836, EC 1.1.1.51). Catalysed by 3(or 17)beta-hydroxysteroid dehydrogenase: EYZ66_13070.
* Androstenedione <=> Androsta-1,4-diene-3,17-dione. Androstenedione + Acceptor <=> Androsta-1,4-diene-3,17-dione + Reduced acceptor (R09884, EC 1.3.99.4). Catalysed by 3-oxosteroid 1-dehydrogenase: EYZ66_12890.
* Androsta-1,4-diene-3,17-dione <=> 9alpha-Hydroxyandrosta-1,4-diene-3,17-dione. Androsta-1,4-diene-3,17-dione + 2 Reduced ferredoxin + 2 H+ + Oxygen <=> 9alpha-Hydroxyandrosta-1,4-diene-3,17-dione + 2 Oxidized ferredoxin + H2O (R09860, EC 1.14.15.30). Catalysed by 3-ketosteroid 9alpha-monooxygenase subunit A: EYZ66_12990, EYZ66_13035.
* 3-Hydroxy-9,10-secoandrosta-1,3,5(10)-triene-9,17-dione <=> 3,4-Dihydroxy-9,10-secoandrosta-1,3,5(10)-triene-9,17-dione. 3-Hydroxy-9,10-secoandrosta-1,3,5(10)-triene-9,17-dione + Reduced FMN + Oxygen <=> 3,4-Dihydroxy-9,10-secoandrosta-1,3,5(10)-triene-9,17-dione + FMN + H2O (R09819, EC 1.14.14.12). Catalysed by 3-hydroxy-9,10-secoandrosta-1,3,5(10)-triene-9,17-dione monooxygenase: EYZ66_12955.
* 3,4-Dihydroxy-9,10-secoandrosta-1,3,5(10)-triene-9,17-dione <=> 3-Hydroxy-5,9,17-trioxo-4,5:9,10-disecoandrosta-1(10),2-dien-4-oate. 3,4-Dihydroxy-9,10-secoandrosta-1,3,5(10)-triene-9,17-dione + Oxygen <=> 3-Hydroxy-5,9,17-trioxo-4,5:9,10-disecoandrosta-1(10),2-dien-4-oate (R04597, EC 1.13.11.25). Catalysed by 3,4-dihydroxy-9,10-secoandrosta-1,3,5(10)-triene-9,17-dione 4,5-dioxygenase: EYZ66_12950.
* Links 3-Hydroxy-5,9,17-trioxo-4,5:9,10-disecoandrosta-1(10),2-dien-4-oate and 3-[(3aS,4S,7aS)-7a-Methyl-1,5-dioxo-octahydro-1H-inden-4-yl]propanoate. 3-Hydroxy-5,9,17-trioxo-4,5:9,10-disecoandrosta-1(10),2-dien-4-oate + H2O <=> 3-[(3aS,4S,7aS)-7a-Methyl-1,5-dioxo-octahydro-1H-inden-4-yl]propanoate + (2Z,4Z)-2-Hydroxyhexa-2,4-dienoate (R09883, EC 3.7.1.17). Catalysed by 4,5:9,10-diseco-3-hydroxy-5,9,17-trioxoandrosta-1(10),2-diene-4-oate hydrolase: EYZ66_12960.
* 3-[(3aS,4S,7aS)-7a-Methyl-1,5-dioxo-octahydro-1H-inden-4-yl]propanoate <=> 3-[(3aS,4S,7aS)-7a-Methyl-1,5-dioxo-octahydro-1H-inden-4-yl]propanoyl-CoA. ATP + 3-[(3aS,4S,7aS)-7a-Methyl-1,5-dioxo-octahydro-1H-inden-4-yl]propanoate + CoA <=> AMP + Diphosphate + 3-[(3aS,4S,7aS)-7a-Methyl-1,5-dioxo-octahydro-1H-inden-4-yl]propanoyl-CoA (R10769, EC 6.2.1.41). Catalysed by HIP---CoA ligase: EYZ66_12945.
* Testosterone <=> Androstenedione. Testosterone + NADP+ <=> Androstenedione + NADPH + H+ (R01838, EC 1.1.1.51). Catalysed by 3(or 17)beta-hydroxysteroid dehydrogenase: EYZ66_13070.
* Pectin <=> Pectate. Pectin + n H2O <=> n Methanol + Pectate (R02362, EC 3.1.1.11). Catalysed by pectinesterase: EYZ66_03835.
* 2,4-Diketo-3-deoxy-L-fuconate <=> (S)-Lactate. 2,4-Diketo-3-deoxy-L-fuconate + H2O <=> (S)-Lactate + Pyruvate (R10691, EC 3.7.1.26). Catalysed by 2,4-didehydro-3-deoxy-L-rhamnonate hydrolase: EYZ66_08215.
* D-Mannonate <=> D-Fructuronate. D-Mannonate + NAD+ <=> D-Fructuronate + NADH + H+ (R02454, EC 1.1.1.57). Catalysed by fructuronate reductase: EYZ66_01470.
* N-Succinyl-LL-2,6-diaminoheptanedioate <=> LL-2,6-Diaminoheptanedioate. N-Succinyl-LL-2,6-diaminoheptanedioate + H2O <=> Succinate + LL-2,6-Diaminoheptanedioate (R02734, EC 3.5.1.18). Catalysed by succinyl-diaminopimelate desuccinylase: EYZ66_05065.
* LL-2,6-Diaminoheptanedioate <=> meso-2,6-Diaminoheptanedioate (R02735, EC 5.1.1.7). Catalysed by diaminopimelate epimerase: EYZ66_11920.
* meso-2,6-Diaminoheptanedioate <=> L-Lysine. meso-2,6-Diaminoheptanedioate <=> L-Lysine + CO2 (R00451, EC 4.1.1.20). Catalysed by diaminopimelate decarboxylase: lysA (EYZ66_11915).
* L-Fuculose 1-phosphate <=> (S)-Lactaldehyde + Glycerone phosphate. L-Fuculose 1-phosphate <=> Glycerone phosphate + (S)-Lactaldehyde (R02262, EC 4.1.2.17). Catalysed by L-fuculose-phosphate aldolase: EYZ66_10030.
* Geranoyl-CoA <=> 3-(4-Methylpent-3-en-1-yl)pent-2-enedioyl-CoA. ATP + Geranoyl-CoA + HCO3- <=> ADP + Orthophosphate + 3-(4-Methylpent-3-en-1-yl)pent-2-enedioyl-CoA (R03494, EC 6.4.1.5). Catalysed by geranyl-CoA carboxylase alpha subunit: EYZ66_13120; geranyl-CoA carboxylase beta subunit: EYZ66_13130.
* 3-(4-Methylpent-3-en-1-yl)pent-2-enedioyl-CoA <=> 3-Hydroxy-3-(4-methylpent-3-en-1-yl)glutaryl-CoA. 3-Hydroxy-3-(4-methylpent-3-en-1-yl)glutaryl-CoA <=> 3-(4-Methylpent-3-en-1-yl)pent-2-enedioyl-CoA + H2O (R03493, EC 4.2.1.57). Catalysed by isohexenylglutaconyl-CoA hydratase: EYZ66_13125.
* 3-Hydroxy-3-(4-methylpent-3-en-1-yl)glutaryl-CoA <=> 7-Methyl-3-oxo-6-octenoyl-CoA. 3-Hydroxy-3-(4-methylpent-3-en-1-yl)glutaryl-CoA <=> 7-Methyl-3-oxo-6-octenoyl-CoA + Acetate (R08090, EC 4.1.3.4). Catalysed by hydroxymethylglutaryl-CoA lyase: EYZ66_05490, EYZ66_07145.
* (2E)-5-Methylhexa-2,4-dienoyl-CoA <=> 3-Hydroxy-5-methylhex-4-enoyl-CoA. (2E)-5-Methylhexa-2,4-dienoyl-CoA + H2O <=> 3-Hydroxy-5-methylhex-4-enoyl-CoA (R08093, EC 4.2.1.17). Catalysed by 3-hydroxyacyl-CoA dehydrogenase / enoyl-CoA hydratase / 3-hydroxybutyryl-CoA epimerase: EYZ66_09920.
* 3-Hydroxy-5-methylhex-4-enoyl-CoA <=> 5-Methyl-3-oxo-4-hexenoyl-CoA. 3-Hydroxy-5-methylhex-4-enoyl-CoA + NAD+ <=> 5-Methyl-3-oxo-4-hexenoyl-CoA + NADH + H+ (R08094, EC 1.1.1.35). Catalysed by 3-hydroxyacyl-CoA dehydrogenase / enoyl-CoA hydratase / 3-hydroxybutyryl-CoA epimerase: EYZ66_09920.
* O-Phospho-L-serine <=> 3-Phosphonooxypyruvate. O-Phospho-L-serine + 2-Oxoglutarate <=> 3-Phosphonooxypyruvate + L-Glutamate (R04173, EC 2.6.1.52). Catalysed by phosphoserine aminotransferase: serC (EYZ66_10330).
* 2,3,4,5-Tetrahydrodipicolinate <=> (2S,4S)-4-Hydroxy-2,3,4,5-tetrahydrodipicolinate. 2,3,4,5-Tetrahydrodipicolinate + NAD+ + H2O <=> (2S,4S)-4-Hydroxy-2,3,4,5-tetrahydrodipicolinate + NADH + H+ (R04198, EC 1.17.1.8). Catalysed by 4-hydroxy-tetrahydrodipicolinate reductase: EYZ66_04420.
* 2,3,4,5-Tetrahydrodipicolinate <=> (2S,4S)-4-Hydroxy-2,3,4,5-tetrahydrodipicolinate. 2,3,4,5-Tetrahydrodipicolinate + NADP+ + H2O <=> (2S,4S)-4-Hydroxy-2,3,4,5-tetrahydrodipicolinate + NADPH + H+ (R04199, EC 1.17.1.8). Catalysed by 4-hydroxy-tetrahydrodipicolinate reductase: EYZ66_04420.
* 2,3,4,5-Tetrahydrodipicolinate <=> N-Succinyl-2-L-amino-6-oxoheptanedioate. Succinyl-CoA + 2,3,4,5-Tetrahydrodipicolinate + H2O <=> CoA + N-Succinyl-2-L-amino-6-oxoheptanedioate (R04365, EC 2.3.1.117). Catalysed by 2,3,4,5-tetrahydropyridine-2,6-dicarboxylate N-succinyltransferase: dapD (EYZ66_05070).
* N-Succinyl-LL-2,6-diaminoheptanedioate <=> N-Succinyl-2-L-amino-6-oxoheptanedioate. N-Succinyl-LL-2,6-diaminoheptanedioate + 2-Oxoglutarate <=> N-Succinyl-2-L-amino-6-oxoheptanedioate + L-Glutamate (R04475, EC 2.6.1.17). Catalysed by acetylornithine/N-succinyldiaminopimelate aminotransferase: EYZ66_02145; N-succinyldiaminopimelate aminotransferase: dapC (EYZ66_05085).
* 3-Sulfocatechol <=> 2-Hydroxymuconate. 3-Sulfocatechol + Oxygen + H2O <=> 2-Hydroxymuconate + Sulfite (R07795, EC 1.13.11.2). Catalysed by catechol 2,3-dioxygenase: EYZ66_02615.
* Chloroacetaldehyde <=> Chloroacetic acid. Chloroacetaldehyde + NAD+ + H2O <=> Chloroacetic acid + NADH + H+ (R05286, EC 1.2.1.3). Catalysed by aldehyde dehydrogenase (NAD+): EYZ66_03280, EYZ66_07530.
* Chloroacetic acid <=> Glycolate. Chloroacetic acid + H2O <=> Glycolate + Hydrochloric acid (R05287, EC 3.8.1.2). Catalysed by 2-haloacid dehalogenase: EYZ66_03325.
* trans-3-Chloro-2-propene-1-ol <=> trans-3-Chloroallyl aldehyde. trans-3-Chloro-2-propene-1-ol + NAD+ <=> trans-3-Chloroallyl aldehyde + NADH + H+ (R05233, EC 1.1.1.1). Catalysed by S-(hydroxymethyl)glutathione dehydrogenase / alcohol dehydrogenase: EYZ66_00385, EYZ66_01300.
* trans-3-Chloroallyl aldehyde <=> trans-3-Chloroacrylic acid. trans-3-Chloroallyl aldehyde + H2O <=> trans-3-Chloroacrylic acid + 2 H+ (R05237, EC 1.2.1.3). Catalysed by aldehyde dehydrogenase (NAD+): EYZ66_03280, EYZ66_07530.
* cis-3-Chloro-2-propene-1-ol <=> cis-3-Chloroallyl aldehyde. cis-3-Chloro-2-propene-1-ol + NAD+ <=> cis-3-Chloroallyl aldehyde + NADH + H+ (R05234, EC 1.1.1.1). Catalysed by S-(hydroxymethyl)glutathione dehydrogenase / alcohol dehydrogenase: EYZ66_00385, EYZ66_01300.
* cis-3-Chloroallyl aldehyde <=> cis-3-Chloroacrylic acid. cis-3-Chloroallyl aldehyde + H2O <=> cis-3-Chloroacrylic acid + 2 H+ (R05238, EC 1.2.1.3). Catalysed by aldehyde dehydrogenase (NAD+): EYZ66_03280, EYZ66_07530.
* 2,4-Dichlorophenoxyacetate <=> 2,4-Dichlorophenol. 2,4-Dichlorophenoxyacetate + 2-Oxoglutarate + Oxygen <=> 2,4-Dichlorophenol + Glyoxylate + Succinate + CO2 (R05419, EC 1.14.11.-). Catalysed by 2,4-dichlorophenoxyacetate dioxygenase: EYZ66_08340.
* 3-Vinylcatechol <=> 2-Hydroxy-6-oxoocta-2,4,7-trienoate. 3-Vinylcatechol + Oxygen <=> 2-Hydroxy-6-oxoocta-2,4,7-trienoate (R05404, EC 1.13.11.2). Catalysed by catechol 2,3-dioxygenase: EYZ66_02615.
* 2-Hydroxy-6-oxoocta-2,4,7-trienoate <=> 2-Hydroxy-2,4-pentadienoate + Acrylic acid. 2-Hydroxy-6-oxoocta-2,4,7-trienoate + H2O <=> 2-Hydroxy-2,4-pentadienoate + Acrylic acid (R05362, EC 3.7.1.9). Catalysed by 2-hydroxymuconate-semialdehyde hydrolase: EYZ66_02710.
* 3-(3-Hydroxyphenyl)propanoic acid <=> 3-(2,3-Dihydroxyphenyl)propanoate. 3-(3-Hydroxyphenyl)propanoic acid + Oxygen + NADH + H+ <=> 3-(2,3-Dihydroxyphenyl)propanoate + H2O + NAD+ (R06786, EC 1.14.13.127). Catalysed by 3-(3-hydroxy-phenyl)propionate hydroxylase: EYZ66_08200.
* 4-Chlorophenoxyacetate <=> 4-Chlorophenol. 4-Chlorophenoxyacetate + 2-Oxoglutarate + Oxygen <=> 4-Chlorophenol + Glyoxylate + Succinate + CO2 (R05493, EC 1.14.11.-). Catalysed by 2,4-dichlorophenoxyacetate dioxygenase: EYZ66_08340.
* 4-Chlorocatechol <=> 5-Chloro-2-hydroxymuconic semialdehyde. 4-Chlorocatechol + Oxygen <=> 5-Chloro-2-hydroxymuconic semialdehyde (R05406, EC 1.13.11.2). Catalysed by catechol 2,3-dioxygenase: EYZ66_02615.
* D-Mannonate <=> 2-Dehydro-3-deoxy-D-gluconate. D-Mannonate <=> 2-Dehydro-3-deoxy-D-gluconate + H2O (R05606, EC 4.2.1.8). Catalysed by mannonate dehydratase: uxuA (EYZ66_01465).
* 1-Hydroxymethylnaphthalene <=> 1-Naphthaldehyde. 1-Hydroxymethylnaphthalene + NAD+ <=> 1-Naphthaldehyde + NADH + H+ (R06917, EC 1.1.1.1). Catalysed by S-(hydroxymethyl)glutathione dehydrogenase / alcohol dehydrogenase: EYZ66_00385, EYZ66_01300.
* (2-Naphthyl)methanol <=> 2-Naphthaldehyde. (2-Naphthyl)methanol + NAD+ <=> 2-Naphthaldehyde + NADH + H+ (R06927, EC 1.1.1.1). Catalysed by S-(hydroxymethyl)glutathione dehydrogenase / alcohol dehydrogenase: EYZ66_00385, EYZ66_01300.
* 2-Phenylacetamide <=> Phenylacetic acid. 2-Phenylacetamide + H2O <=> Phenylacetic acid + Ammonia (R02540, EC 3.5.1.4). Catalysed by amidase: EYZ66_00430, EYZ66_11310.
* Thiobenzamide <=> Thiobenzamide S-oxide. Thiobenzamide + Oxygen + NADPH + H+ <=> Thiobenzamide S-oxide + NADP+ + H2O (R07836, EC 1.14.13.-). Catalysed by monooxygenase: EYZ66_09685.
* Thiobenzamide S-oxide <=> Thiobenzamide S,S-dioxide. Thiobenzamide S-oxide + NADPH + H+ + Oxygen <=> Thiobenzamide S,S-dioxide + NADP+ + H2O (R07837, EC 1.14.13.-). Catalysed by monooxygenase: EYZ66_09685.
* Benzamide <=> Benzoate. Benzamide + H2O <=> Benzoate + Ammonia (R05590, EC 3.5.1.4). Catalysed by amidase: EYZ66_00430, EYZ66_11310.
* Trinitrotoluene <=> 4-Hydroxylamino-2,6-dinitrotoluene. Trinitrotoluene + 2 NADPH + 2 H+ <=> 4-Hydroxylamino-2,6-dinitrotoluene + 2 NADP+ + H2O (R08014, EC 1.-.-.-). Catalysed by N-ethylmaleimide reductase: EYZ66_13085.
* Trinitrotoluene <=> 4-Hydroxylamino-2,6-dinitrotoluene. Trinitrotoluene + 2 NADH + 2 H+ <=> 4-Hydroxylamino-2,6-dinitrotoluene + 2 NAD+ + H2O (R08017, EC 1.-.-.-). Catalysed by N-ethylmaleimide reductase: EYZ66_13085.
* Trinitrotoluene <=> 2-Hydroxylamino-4,6-dinitrotoluene. Trinitrotoluene + 2 NADH + 2 H+ <=> 2-Hydroxylamino-4,6-dinitrotoluene + 2 NAD+ + H2O (R08042, EC 1.-.-.-). Catalysed by N-ethylmaleimide reductase: EYZ66_13085.
* Epiandrosterone <=> 5alpha-Androstane-3,17-dione. Epiandrosterone + NAD+ <=> 5alpha-Androstane-3,17-dione + NADH + H+ (R09956, EC 1.1.1.51). Catalysed by 3(or 17)beta-hydroxysteroid dehydrogenase: EYZ66_13070.
* Dehydroepiandrosterone <=> 5-Androstene-3,17-dione. Dehydroepiandrosterone + NAD+ <=> 5-Androstene-3,17-dione + NADH + H+ (R09957, EC 1.1.1.51). Catalysed by 3(or 17)beta-hydroxysteroid dehydrogenase: EYZ66_13070.
* 5-Androstene-3,17-dione <=> Androstenedione (R09955, EC 5.3.3.1). Catalysed by steroid Delta-isomerase: EYZ66_12985.
* 3-Oxo-4,17-pregnadiene-20-carboxyl-CoA <=> 17-Hydroxy-3-oxo-4-pregnene-20-carboxyl-CoA. 3-Oxo-4,17-pregnadiene-20-carboxyl-CoA + H2O <=> 17-Hydroxy-3-oxo-4-pregnene-20-carboxyl-CoA (R13473, EC 4.2.1.-). Catalysed by 3-oxo-4,17-pregnadiene-20-carboxyl-CoA hydratase alpha subunit: EYZ66_06375; 3-oxo-4,17-pregnadiene-20-carboxyl-CoA hydratase beta subunit: EYZ66_06385.
* 17-Hydroxy-3-oxo-4-pregnene-20-carboxyl-CoA <=> Androstenedione. 17-Hydroxy-3-oxo-4-pregnene-20-carboxyl-CoA <=> Androstenedione + Propanoyl-CoA (R13474, EC 4.1.3.-). Catalysed by 17-hydroxy-3-oxo-4-pregnene-20-carboxyl-CoA lyase: EYZ66_06390.

Other genes on the map:
* EYZ66_03805: 5-dehydro-4-deoxy-D-glucuronate isomerase [K01815; EC 5.3.1.17]
* EYZ66_05925: 2Fe-2S iron-sulfur cluster binding domain-containing protein [K04755]

Modules complete in this genome:
* Pentose phosphate pathway, non-oxidative phase, fructose-6P => ribose-5P (M00007)
* Entner-Doudoroff pathway, glucose-6P => glyceraldehyde-3P + pyruvate (M00008)
* Benzene degradation, benzene => catechol (M00548)
* Sulfur oxidation, SOX system, thiosulfate => sulfate (M00595)
* Catechol meta-cleavage, catechol => acetyl-CoA / 4-methylcatechol => propanoyl-CoA (M00569)
* CAM (Crassulacean acid metabolism), dark (M00168)

Related pathways:
* Glycolysis / Gluconeogenesis; Citrate cycle (TCA cycle); Pentose phosphate pathway; Fructose and mannose metabolism; Ascorbate and aldarate metabolism; Purine metabolism; Glycine, serine and threonine metabolism; Lysine biosynthesis; Lysine degradation; Tyrosine metabolism; Phenylalanine metabolism; Chlorocyclohexane and chlorobenzene degradation; Benzoate degradation; Inositol phosphate metabolism; Pyruvate metabolism; Dioxin degradation; Xylene degradation; Toluene degradation; Chloroalkane and chloroalkene degradation; Naphthalene degradation; Aminobenzoate degradation; Glyoxylate and dicarboxylate metabolism; Nitrotoluene degradation; Styrene degradation; Methane metabolism; Carbon fixation by Calvin cycle; Other carbon fixation pathways; Vitamin B6 metabolism; Nicotinate and nicotinamide metabolism; Pinene, camphor and geraniol degradation; Nitrogen metabolism; Sulfur metabolism; Caprolactam degradation; Steroid degradation
